One subsystem of EMBL GEMs Bradyrhizobium elkanii USDA 76, a genome-scale metabolic model of Bradyrhizobium elkanii USDA 76: 43 reactions and 45 genes.
The model file names no subsystems; reactions are grouped by the subsystem or pathway that their identifiers have in BiGG, VMH, KEGG or MetaCyc, so a group may be only a fragment of its pathway.

- Arsenate + 2 Reduced glutathione -> Arsenite + Oxidized glutathione + H2O in the cytosol. Arsenate reductase (EC 1.20.4.1), encoded by JEY66_RS26350 [WP_018271251_1] or (arsC [WP_018272042_1] and JEY66_RS26675 [WP_026192657_1]).
- Calcium [cytosol] + H+ [periplasm] -> H+ [cytosol] + Calcium [periplasm]. Calcium (Ca+2) transport out via proton antiport (periplasm), encoded by WP_085964801.1.
- H+ [cytosol] + 2 Chloride [periplasm] -> 2 Chloride [cytosol] + H+ [periplasm]. Chloride transport out via proton antiport (2:1) (periplasm), encoded by WP_018268795.1 or JEY66_RS19545 [WP_018272225_1].
- 4 Cu+ + 4 H+ + O2 -> 4 Cu2+ + 2 H2O in the periplasm. Cuprous Oxidase (Cu+1) (EC 1.16.3), encoded by JEY66_RS19220 [WP_026192930_1].
- Cu2+ [periplasm] -> Cu2+ [cytosol]. Copper transport in via permease (no H+), no gene assigned.
- Enterochelin + UDPglucose -> H+ + UDP + Enterobactin monoglycosylated in the cytosol. Glycosyl transferase, no gene assigned.
- UDPglucose + Enterobactin monoglycosylated -> H+ + UDP + Salmochelin-S4 in the cytosol. Glycosyl transferase, no gene assigned.
- Reduced FMN + Isethionic acid + O2 -> FMN + Glycolaldehyde + H+ + H2O + Sulfite in the cytosol. FMNH2-dependent monooxygenase (EC 1.14.14.5), encoded by ssuD [WP_016844330_1].
- Reduced FMN + Methanesulfonate + O2 -> Formaldehyde + FMN + H+ + H2O + Sulfite in the cytosol. FMNH2-dependent monooxygenase (methanesulfonate) (EC 1.14.14.5), encoded by ssuD [WP_016844330_1].
- Ethanesulfonate + Reduced FMN + O2 -> Acetaldehyde + FMN + H+ + H2O + Sulfite in the cytosol. FMNH2-dependent monooxygenase (ethanesulfonate), encoded by ssuD [WP_016844330_1].
- Butanesulfonate + Reduced FMN + O2 -> Butanal + FMN + H+ + H2O + Sulfite in the cytosol. FMNH2-dependent monooxygenase (butanesulfonate) (EC 1.14.14.5), encoded by ssuD [WP_016844330_1].
- Reduced FMN + O2 + Sulfoacetate -> FMN + Glyoxylate + H+ + H2O + Sulfite in the cytosol. FMNH2-dependent monooxygenase (sulfoacetate), encoded by ssuD [WP_016844330_1].
- Enterochelin [periplasm] + H+ [periplasm] -> H+ [cytosol] + Enterochelin [extracellular space]. Enterochelin transport (secretion periplasm), encoded by pstS [WP_016844062_1] or JEY66_RS23360 [WP_026192785_1].
- Magnesium [periplasm] -> Magnesium [cytosol]. Magnesium (+2) transport in via diffusion, encoded by JEY66_RS32540 [WP_026192439_1].
- ATP [cytosol] + H2O [cytosol] + Magnesium [periplasm] -> ADP [cytosol] + H+ [cytosol] + Magnesium [cytosol] + Phosphate [cytosol]. Magnesium (Mg+2) ABC transporter (ubtake, periplasm) (EC 3.6.3.2), encoded by mgtA [WP_018268709_1] or JEY66_RS37970 [WP_018269700_1] or mgtE [WP_018271698_1] or JEY66_RS04290 [WP_026191917_1].
- Mn2+ [cytosol] + H+ [periplasm] -> H+ [cytosol] + Mn2+ [periplasm]. Manganese (Mn+2) transport out via proton antiport (periplasm), encoded by JEY66_RS21510 [WP_018271938_1] or JEY66_RS29610 [WP_026192539_1].
- ATP [cytosol] + H2O [cytosol] + Molybdate [periplasm] -> ADP [cytosol] + H+ [cytosol] + Molybdate [cytosol] + Phosphate [cytosol]. Molybdate transport via ABC system (periplasm) (EC 3.6.3.29), encoded by (modA [WP_016843324_1] and modB [WP_016843325_1] and modC [WP_018269544_1]) or (JEY66_RS38730 [WP_018269626_1] and cysT [WP_026192186_1] and WP_085964770.1 and WP_085964906.1).
- Sodium [cytosol] + 2 H+ [periplasm] -> 2 H+ [cytosol] + Sodium [periplasm]. Sodium proton antiporter (H:NA is 2) (periplasm), encoded by nhaA [WP_016843693_1].
- Sodium [cytosol] + H+ [periplasm] -> H+ [cytosol] + Sodium [periplasm]. Sodium transport out via proton antiport (cytoplasm to periplasm), encoded by JEY66_RS39745 [WP_018269542_1] or JEY66_RS20620 [WP_018272071_1] or JEY66_RS14080 [WP_018273012_1] or WP_026192425.1.
- Ammonium [periplasm] <-> Ammonium [cytosol]. Ammonia reversible transport (periplasm), encoded by JEY66_RS42980 [WP_016841438_1] or JEY66_RS42925 [WP_026192065_1] (can also be spontaneous).
- Nitrite [cytosol] + Nitrate [periplasm] -> Nitrate [cytosol] + Nitrite [periplasm]. Nitrate transport in via nitrite antiport (periplasm), encoded by JEY66_RS07645 [WP_016841348_1].
- O2 [periplasm] <-> O2 [cytosol]. O2 transport via diffusion (periplasm), spontaneous (no gene).
- H+ [periplasm] + Phosphate [periplasm] <-> H+ [cytosol] + Phosphate [cytosol]. Phosphate reversible transport via symport (periplasm), encoded by JEY66_RS26300 [WP_016839883_1] or JEY66_RS30390 [WP_018270619_1].
- ATP [cytosol] + H2O [cytosol] + Phosphate [periplasm] -> ADP [cytosol] + H+ [cytosol] + 2 Phosphate [cytosol]. Phosphate transport via ABC system (uptake, periplasm) (EC 3.6.3.27), encoded by pstS [WP_016844062_1] and pstA [WP_016844064_1] and pstB [WP_016844065_1] and WP_085964766.1.
- H+ [periplasm] + Salmochelin-S4 [periplasm] -> H+ [cytosol] + Salmochelin-S4 [extracellular space]. Salmochelin S4 transport secretion periplasm, no gene assigned.
- ATP [cytosol] + H2O [cytosol] + Sulfate [periplasm] -> ADP [cytosol] + H+ [cytosol] + Phosphate [cytosol] + Sulfate [cytosol]. Sulfate transport via ABC system (periplasm) (EC 3.6.3.25), encoded by (modA [WP_016843324_1] and modB [WP_016843325_1] and modC [WP_018269544_1]) or (JEY66_RS38730 [WP_018269626_1] and cysT [WP_026192186_1] and WP_085964770.1 and WP_085964906.1).
- ATP [cytosol] + H2O [cytosol] + Thiosulfate [periplasm] -> ADP [cytosol] + H+ [cytosol] + Phosphate [cytosol] + Thiosulfate [cytosol]. Thiosulfate transport via ABC system (periplasm) (EC 3.6.3.25), encoded by JEY66_RS38730 [WP_018269626_1] and cysT [WP_026192186_1] and WP_085964770.1 and WP_085964906.1.
- Cadmium [cytosol] + H+ [periplasm] -> H+ [cytosol] + Cadmium [periplasm]. Cadmium (Cd+2) transport out via proton antiport (periplasm), encoded by JEY66_RS21510 [WP_018271938_1] or JEY66_RS29610 [WP_026192539_1].
- Cadmium [periplasm] -> Cadmium [cytosol]. Cadmium (+2) transport in via permease (no H+), no gene assigned.
- ATP [cytosol] + Co2+ [cytosol] + H2O [cytosol] -> ADP [cytosol] + H+ [cytosol] + Phosphate [cytosol] + Co2+ [periplasm]. Cobalt (Co+2) ABC transporter (periplasm), encoded by JEY66_RS14755 [WP_026193116_1].
- Co2+ [periplasm] -> Co2+ [cytosol]. Cobalt transport in via permease (no H+), encoded by JEY66_RS32540 [WP_026192439_1].
- Co2+ [cytosol] + H+ [periplasm] -> H+ [cytosol] + Co2+ [periplasm]. Cobalt (Co+2) transport out via proton antiport (periplasm), encoded by JEY66_RS21510 [WP_018271938_1] or JEY66_RS29610 [WP_026192539_1].
- ATP [cytosol] + H2O [cytosol] + Fe2+ [periplasm] -> ADP [cytosol] + Fe2+ [cytosol] + H+ [cytosol] + Phosphate [cytosol]. Iron (II) transport via ABC system (periplasm), encoded by JEY66_RS42430 [WP_018269373_1].
- Fe2+ [cytosol] + H+ [periplasm] -> H+ [cytosol] + Fe2+ [periplasm]. Iron (Fe+2) transport out via proton antiport (periplasm), encoded by JEY66_RS29610 [WP_026192539_1].
- 4 Fe2+ + 4 H+ + O2 -> 4 Fe3+ + 2 H2O in the periplasm. Ferroxidase (EC 1.16.3.1), encoded by JEY66_RS19220 [WP_026192930_1].
- ATP [cytosol] + H2O [cytosol] + Potassium [periplasm] -> ADP [cytosol] + H+ [cytosol] + Potassium [cytosol] + Phosphate [cytosol]. Potassium ABC transporter (periplasm) (EC 3.6.3.12), encoded by JEY66_RS13150 [WP_018273109_1] and kdpB [WP_018273110_1] and kdpA [WP_018273111_1].
- Potassium [cytosol] + H+ [periplasm] -> H+ [cytosol] + Potassium [periplasm]. Potassium transport out via proton antiport (periplasm), encoded by ybaL [WP_016843347_1] or JEY66_RS32580 [WP_016845056_1] or JEY66_RS14080 [WP_018273012_1] or WP_026192425.1.
- H+ [periplasm] + Potassium [periplasm] -> H+ [cytosol] + Potassium [cytosol]. Potassium transport in via proton symport (periplasm), encoded by JEY66_RS27290 [WP_018271099_1].
- Nickel [cytosol] + H+ [periplasm] -> H+ [cytosol] + Nickel [periplasm]. Nickle (Ni+2) transport out via proton antiport (periplasm), encoded by JEY66_RS21510 [WP_018271938_1] or JEY66_RS29610 [WP_026192539_1].
- Nickel [periplasm] -> Nickel [cytosol]. Nickel (+2) transport in via permease (no H+), encoded by JEY66_RS32540 [WP_026192439_1].
- ATP [cytosol] + H2O [cytosol] + Nickel [periplasm] -> ADP [cytosol] + H+ [cytosol] + Nickel [cytosol] + Phosphate [cytosol]. Nickel transport via ABC system (uptake, periplasm) (EC 3.6.3.24), encoded by mgtA [WP_018268709_1].
- Zinc [cytosol] + H+ [periplasm] -> H+ [cytosol] + Zinc [periplasm]. Zinc (Zn+2) transport out via proton antiport (periplasm), encoded by JEY66_RS21510 [WP_018271938_1] or JEY66_RS29610 [WP_026192539_1].
- Zinc [periplasm] -> Zinc [cytosol]. Zinc transport in via permease (no H+), no gene assigned.

Genes: JEY66_RS26350, arsC, JEY66_RS26675, WP_085964801.1, JEY66_RS21510, JEY66_RS29610, WP_018268795.1, JEY66_RS19545, JEY66_RS14755, JEY66_RS32540, JEY66_RS19220, ssuD, JEY66_RS42430, pstS, JEY66_RS23360, JEY66_RS13150, kdpB, kdpA, JEY66_RS27290, ybaL, JEY66_RS32580, JEY66_RS14080, WP_026192425.1, mgtA, JEY66_RS37970, mgtE, JEY66_RS04290, modA, modB, modC, JEY66_RS38730, cysT, WP_085964770.1, WP_085964906.1, nhaA, JEY66_RS39745, JEY66_RS20620, JEY66_RS42980, JEY66_RS42925, JEY66_RS07645, JEY66_RS26300, JEY66_RS30390, pstA, pstB, WP_085964766.1

Subsystem: Inorganic Ion Transport and Metabolism